Sulfur metabolism in Escherichia coli PA4
Subsystem of AGORA2 Escherichia coli PA4, a genome-scale metabolic model of Escherichia coli PA4, version 2.01. It holds 7 reactions and 9 genes.

- ATP + GTP + H2O + sulfate → 5-adenylyl sulfate(2-) + GDP + phosphate + Diphosphate in the cytosol. Sulfate adenyltransferase (EC 2.7.7.4), encoded by BC47_RS08675 and BC47_RS08680. MetaNetX MNXR69878.
- 2-Oxoglutarate + O2 + Taurine → Aminoacetaldehyde + CO2 + H+ + Sulfite + Succinate in the cytosol. Taurine dioxygenase (EC 1.14.11.17), encoded by BC47_RS23040. MetaNetX MNXR69939.
- 5 H+ + 3 NADPH + Sulfite → 3 H2O + Hydrogen sulfide + 3 NADP+ in the cytosol. sulfite reductase (NADPH2) (EC 1.8.1.2), encoded by 1005489.3.3660_14.peg or 1005489.3.3661_15.peg.
- hydrogen cyanide + thiosulfate(2-) ⇌ H+ + Sulfite + thiocyanate in the cytosol. Thiosulfate Sulfurtransferase (EC 2.8.1.1), encoded by BC47_RS05485. MetaNetX MNXR68599.
- Reduced FMN + O2 + Taurine → Aminoacetaldehyde + FMN + H2O + H+ + Sulfite in the cytosol. FMN-dependent monooxygenase taurine, encoded by BC47_RS20080. MetaNetX MNXR82821.
- H2O + Phosphoadenosine phosphosulfate + Reduced thioredoxin → AMP + 2 H+ + phosphate + Sulfite + Oxidized thioredoxin in the cytosol. AMP,sulfite:thioredoxin-disulfide oxidoreductase(adenosine-5-phosphosulfate-forming) (EC 1.8.4.10), encoded by BC47_RS08625 and unknown gene. MetaNetX MNXR81713.
- H+ + NADPH + Oxidized thioredoxin ⇌ NADP+ + Reduced thioredoxin in the cytosol. Thioredoxin reductase (EC 1.8.1.9), encoded by BC47_RS20305. MetaNetX MNXR84310.